Homo sapiens (matthiaskoenig/cy3sbml): Fructose and mannose metabolism
Organism: Homo sapiens
4 reactions and 12 genes.
The model file names no subsystems; reactions are grouped by the subsystem or pathway that their identifiers have in BiGG, VMH, KEGG or MetaCyc, so a group may be only a fragment of its pathway.

1. R D sorbitol - reductase, EC 1.1.1.19, 1.1.1.2, 1.1.1.21
   D-Glucose + H+ + NADPH => NADP+ + D-Sorbitol  (cytosol)
   Genes: Akr1a1_AT2 or Akr7a2_AT1 or Akr1a1_AT1 or Akr1b1_AT1

2. R D sorbitol dehydrogenase-D fructose - producing, EC 1.1.1.14, 1.1.1.15
   NAD+ + D-Sorbitol => H+ + D-Fructose + NADH  (cytosol)
   Genes: S or d_AT1

3. R Fructose 2 6 bisphosphate 2 - phosphatase, EC 3.1.3.46
   H2O + M D Fructose 2 6 bisphosphate - => Phosphate + D-Fructose 6-phosphate  (cytosol)
   Genes: Fbp2_AT1 or Pfkfb3_AT1 or Pfkfb4_AT1 or Pfkfb1_AT1 or Pfkfb2_AT1 or Fbp1_AT1

4. R 6 phosphofructo 2 - kinase, EC 2.7.1.105
   ATP + D-Fructose 6-phosphate => H+ + ADP + M D Fructose 2 6 bisphosphate -  (cytosol)
   Genes: Pfkfb3_AT1 or Pfkfb1_AT1 or Pfkfb4_AT1 or Pfkfb2_AT1

Genes: Fbp2_AT1, Pfkfb3_AT1, Pfkfb4_AT1, Pfkfb1_AT1, Pfkfb2_AT1, Fbp1_AT1, S, d_AT1, Akr1a1_AT2, Akr7a2_AT1, Akr1a1_AT1, Akr1b1_AT1